L-phenylalanine biosynthesis II in an organism or community that the file does not name
Subsystem of SGB_006 (petemeng/metagenomics-best-practices), a genome-scale metabolic model of an organism or community that the file does not name. It holds 4 reactions and 5 genes.

- H+ + Pretyrosine → H2O + CO2 + L-Phenylalanine in the cytosol. L-arogenate hydro-lyase (decarboxylating; L-phenylalanine-forming) (EC 4.2.1.51), encoded by SGB_006__k141_15128_3. KEGG R00691; MetaNetX MNXR95958.
- Chorismate → Prephenate in the cytosol. Chorismate pyruvatemutase (EC 5.4.99.5), encoded by SGB_006__k141_15128_3 or SGB_006__k141_211_6 or SGB_006__k141_47997_12. KEGG R01715; MetaNetX MNXR96708.
- H+ + Prephenate → H2O + CO2 + Phenylpyruvate in the cytosol. prephenate hydro-lyase (decarboxylating; phenylpyruvate-forming) (EC 4.2.1.51), encoded by SGB_006__k141_15128_3. MetaNetX MNXR103123.
- Oxaloacetate + Pretyrosine ⇌ L-Aspartate + Prephenate in the cytosol. L-arogenate:2-oxoglutarate aminotransferase (EC 2.6.1.1, 2.6.1.57, 2.6.1.27), encoded by SGB_006__k141_36432_2 or SGB_006__k141_54292_2. KEGG R01731; MetaNetX MNXR107146.